A KEGG organism pathway
Organism: Sphingomonas psychrotolerans (Prokaryotes > Bacteria > Alphaproteobacteria > Sphingomonas) (part 2 of 2)
Projected from a reference pathway through KEGG orthologs, so not all of it need apply to this organism.

## Further reactions
D-Ribose 5-phosphate <=> 5-Phospho-alpha-D-ribose 1-diphosphate. ATP + D-Ribose 5-phosphate <=> AMP + 5-Phospho-alpha-D-ribose 1-diphosphate (R01049, EC 2.7.6.1). Catalysed by ribose-phosphate pyrophosphokinase: CVN68_14740.
L-Serine <=> O-Acetyl-L-serine. L-Serine + Acetyl-CoA <=> O-Acetyl-L-serine + CoA (R00586, EC 2.3.1.30). Catalysed by serine O-acetyltransferase: CVN68_21240.
Hydrogen sulfide + O-Acetyl-L-serine <=> Acetate + L-Cysteine. O-Acetyl-L-serine + Hydrogen sulfide <=> L-Cysteine + Acetate (R00897, EC 2.5.1.47). Catalysed by cysteine synthase: cysK (CVN68_04565), CVN68_08045.
L-Serine <=> 5,10-Methylenetetrahydromethanopterin. L-Serine + 5,6,7,8-Tetrahydromethanopterin <=> 5,10-Methylenetetrahydromethanopterin + Glycine + H2O (R09099, EC 2.1.2.1). Catalysed by glycine hydroxymethyltransferase: glyA.
2-Phospho-D-glycerate <=> 3-Phospho-D-glycerate (R01518, EC 5.4.2.11). Catalysed by 2,3-bisphosphoglycerate-dependent phosphoglycerate mutase: CVN68_18755.
alpha-D-Glucose 6-phosphate <=> beta-D-Fructose 6-phosphate (R02740, EC 5.3.1.9). Catalysed by glucose-6-phosphate isomerase: CVN68_13150.
Homogentisate <=> 4-Maleylacetoacetate. Homogentisate + Oxygen <=> 4-Maleylacetoacetate (R02519, EC 1.13.11.5). Catalysed by homogentisate 1,2-dioxygenase: CVN68_06590.
3,4-Dihydroxybenzoate <=> 3-Carboxy-cis,cis-muconate. 3,4-Dihydroxybenzoate + Oxygen <=> 3-Carboxy-cis,cis-muconate (R01631, EC 1.13.11.3). Catalysed by protocatechuate 3,4-dioxygenase, beta subunit: CVN68_03370.
3,4-Dihydroxybenzoate <=> 4-Carboxy-2-hydroxymuconate semialdehyde. 3,4-Dihydroxybenzoate + Oxygen <=> 4-Carboxy-2-hydroxymuconate semialdehyde (R01632, EC 1.13.11.8). Catalysed by protocatechuate 4,5-dioxygenase, alpha chain: ligA (CVN68_17245); protocatechuate 4,5-dioxygenase, beta chain: CVN68_17240.
Formate <=> CO2. Formate + NAD+ <=> H+ + CO2 + NADH (R00519, EC 1.17.1.9). Catalysed by formate dehydrogenase major subunit: CVN68_17300; formate dehydrogenase iron-sulfur subunit: CVN68_17295; formate dehydrogenase subunit delta: CVN68_17305; formate dehydrogenase subunit gamma: CVN68_17290.
4-Hydroxybenzoate <=> 3,4-Dihydroxybenzoate. 4-Hydroxybenzoate + Oxygen + NADPH + H+ <=> 3,4-Dihydroxybenzoate + NADP+ + H2O (R01298, EC 1.14.13.2). Catalysed by p-hydroxybenzoate 3-monooxygenase: pobA (CVN68_17230).
4-Hydroxybenzoate <=> 4-Hydroxybenzoyl-CoA. 4-Hydroxybenzoyl-CoA + H2O <=> 4-Hydroxybenzoate + CoA (R01301, EC 3.1.2.23). Catalysed by 4-hydroxybenzoyl-CoA thioesterase: CVN68_17360.
S-(Hydroxymethyl)glutathione <=> S-Formylglutathione. S-(Hydroxymethyl)glutathione + NAD+ <=> S-Formylglutathione + NADH + H+ (R06983, EC 1.1.1.284). Catalysed by S-(hydroxymethyl)glutathione dehydrogenase / alcohol dehydrogenase: CVN68_04160, CVN68_15655.
S-Formylglutathione <=> Formate. S-Formylglutathione + H2O <=> Formate + Glutathione (R00527, EC 3.1.2.12). Catalysed by S-formylglutathione hydrolase: fghA (CVN68_15635).
3-Hydroxybenzaldehyde <=> 3-Hydroxybenzoate. 3-Hydroxybenzaldehyde + NAD+ + H2O <=> 3-Hydroxybenzoate + NADH + H+ (R07667, EC 1.2.1.28). Catalysed by benzaldehyde dehydrogenase (NAD): CVN68_17215.
4-Hydroxybenzaldehyde <=> 4-Hydroxybenzoate. 4-Hydroxybenzaldehyde + NAD+ + H2O <=> 4-Hydroxybenzoate + NADH + H+ (R01293, EC 1.2.1.28). Catalysed by benzaldehyde dehydrogenase (NAD): CVN68_17215.
D-Gluconic acid <=> 6-Phospho-D-gluconate. ATP + D-Gluconic acid <=> ADP + 6-Phospho-D-gluconate (R01737, EC 2.7.1.12). Catalysed by gluconokinase: CVN68_20070.
D-Gluconic acid <=> 2-Keto-D-gluconic acid. D-Gluconic acid + FAD <=> 2-Keto-D-gluconic acid + FADH2 (R01741, EC 1.1.99.3). Catalysed by gluconate 2-dehydrogenase gamma chain: CVN68_14060.
2-Dehydro-3-deoxy-D-gluconate <=> (4S)-4,6-Dihydroxy-2,5-dioxohexanoate. 2-Dehydro-3-deoxy-D-gluconate + NAD+ <=> (4S)-4,6-Dihydroxy-2,5-dioxohexanoate + NADH + H+ (R01542, EC 1.1.1.127). Catalysed by 2-dehydro-3-deoxy-D-gluconate 5-dehydrogenase: kduD (CVN68_00440).
L-Aspartate 4-semialdehyde <=> (2S,4S)-4-Hydroxy-2,3,4,5-tetrahydrodipicolinate. L-Aspartate 4-semialdehyde + Pyruvate <=> (2S,4S)-4-Hydroxy-2,3,4,5-tetrahydrodipicolinate + H2O (R10147, EC 4.3.3.7). Catalysed by 4-hydroxy-tetrahydrodipicolinate synthase: CVN68_03850, CVN68_11685.
2-Hydroxy-5-carboxymethylmuconate semialdehyde <=> 5-Carboxymethyl-2-hydroxymuconate. 2-Hydroxy-5-carboxymethylmuconate semialdehyde + NADP+ + H2O <=> 5-Carboxymethyl-2-hydroxymuconate + NADPH + H+ (R04419, EC 1.1.1.312). Catalysed by 2-hydroxy-4-carboxymuconate semialdehyde hemiacetal dehydrogenase: CVN68_17235.
3-Hydroxypimeloyl-CoA <=> 3-Oxopimeloyl-CoA. 3-Hydroxypimeloyl-CoA + NAD+ <=> 3-Oxopimeloyl-CoA + NADH + H+ (R05305, EC 1.1.1.35). Catalysed by 3-hydroxyacyl-CoA dehydrogenase: CVN68_04200.
3-Oxopimeloyl-CoA <=> Glutaryl-CoA. 3-Oxopimeloyl-CoA + CoA <=> Glutaryl-CoA + Acetyl-CoA (R05586, EC 2.3.1.16). Catalysed by acetyl-CoA acyltransferase: CVN68_09470, CVN68_15285, CVN68_11210.
Xanthine <=> Urate. Xanthine + NAD+ + H2O <=> Urate + NADH + H+ (R02103, EC 1.17.1.4). Catalysed by xanthine dehydrogenase YagR molybdenum-binding subunit: CVN68_02795; xanthine dehydrogenase YagS FAD-binding subunit: CVN68_02790; xanthine dehydrogenase YagT iron-sulfur-binding subunit: CVN68_02785.
Ammonia <=> L-Glutamine. ATP + L-Glutamate + Ammonia <=> ADP + Orthophosphate + L-Glutamine (R00253, EC 6.3.1.2). Catalysed by glutamine synthetase: glnA (CVN68_10115).
Acrylic acid <=> Acrylamide. Acrylic acid + Ammonia <=> Acrylamide + H2O (R05551, EC 3.5.1.4). Catalysed by amidase: CVN68_16810.
3'-Phosphoadenylyl sulfate <=> Adenylyl sulfate. 3'-Phosphoadenylyl sulfate + H2O <=> Adenylyl sulfate + Orthophosphate (R00508, EC 3.1.3.7). Catalysed by 3'(2'), 5'-bisphosphate nucleotidase: CVN68_21765.
O-Succinyl-L-homoserine + Hydrogen sulfide <=> L-Homocysteine + Succinate (R01288, EC 2.5.1.-). Catalysed by O-succinylhomoserine sulfhydrylase: CVN68_10330.
Thiosulfate <=> Sulfite. Thiosulfate + Cyanide ion <=> Sulfite + Thiocyanate (R01931, EC 2.8.1.1). Catalysed by thiosulfate/3-mercaptopyruvate sulfurtransferase: sseA (CVN68_19415).
Parapyruvate <=> Pyruvate. Parapyruvate <=> 2 Pyruvate (R00008, EC 4.1.3.17). Catalysed by 4-hydroxy-4-methyl-2-oxoglutarate aldolase: ligK (CVN68_17265).
D-Glucose 1-phosphate <=> UDP-glucose. UTP + D-Glucose 1-phosphate <=> Diphosphate + UDP-glucose (R00289, EC 2.7.7.9). Catalysed by UTP--glucose-1-phosphate uridylyltransferase: galU (CVN68_00365), galU (CVN68_21995).
UDP-glucose <=> UDP-glucuronate. UDP-glucose + H2O + 2 NAD+ <=> UDP-glucuronate + 2 NADH + 2 H+ (R00286, EC 1.1.1.22). Catalysed by UDPglucose 6-dehydrogenase: CVN68_00360, CVN68_21780.
4-Carboxy-4-hydroxy-2-oxoadipate <=> Pyruvate + Oxaloacetate. 4-Carboxy-4-hydroxy-2-oxoadipate <=> Oxaloacetate + Pyruvate (R00350, EC 4.1.3.17). Catalysed by 4-hydroxy-4-methyl-2-oxoglutarate aldolase: ligK.
O-Phospho-L-serine <=> L-Serine. O-Phospho-L-serine + H2O <=> L-Serine + Orthophosphate (R00582, EC 3.1.3.3). Catalysed by phosphoserine phosphatase: serB (CVN68_01055).
(R)-Lactate <=> Pyruvate. (R)-Lactate + NAD+ <=> Pyruvate + NADH + H+ (R00704, EC 1.1.1.28). Catalysed by D-lactate dehydrogenase (quinone): CVN68_12590.
Ethanol <=> Acetaldehyde. Ethanol + NAD+ <=> Acetaldehyde + NADH + H+ (R00754, EC 1.1.1.1). Catalysed by S-(hydroxymethyl)glutathione dehydrogenase / alcohol dehydrogenase: CVN68_04160, CVN68_15655; alcohol dehydrogenase, propanol-preferring: CVN68_17660.
D-Fructose 1-phosphate <=> Glycerone phosphate. D-Fructose 1-phosphate <=> Glycerone phosphate + D-Glyceraldehyde (R02568, EC 4.1.2.13). Catalysed by fructose-bisphosphate aldolase, class I: CVN68_04290.
alpha-D-Glucose <=> beta-D-Glucose (R01602, EC 5.1.3.3). Catalysed by aldose 1-epimerase: CVN68_10730, CVN68_16045.
D-Glucono-1,5-lactone <=> D-Gluconic acid. D-Glucono-1,5-lactone + H2O <=> D-Gluconic acid (R01519, EC 3.1.1.17). Catalysed by gluconolactonase: CVN68_18590.
beta-D-Glucose <=> beta-D-Glucose 6-phosphate. ATP + beta-D-Glucose <=> ADP + beta-D-Glucose 6-phosphate (R01600, EC 2.7.1.2). Catalysed by glucokinase: glk (CVN68_05580), CVN68_09480.
alpha-D-Glucose <=> alpha-D-Glucose 6-phosphate. ATP + alpha-D-Glucose <=> ADP + alpha-D-Glucose 6-phosphate (R01786, EC 2.7.1.2). Catalysed by glucokinase: glk, CVN68_09480.
myo-Inositol <=> 2,4,6/3,5-Pentahydroxycyclohexanone. myo-Inositol + NAD+ <=> 2,4,6/3,5-Pentahydroxycyclohexanone + NADH + H+ (R01183, EC 1.1.1.18). Catalysed by myo-inositol 2-dehydrogenase / D-chiro-inositol 1-dehydrogenase: CVN68_02815.
Benzoyl phosphate <=> Benzoate. Benzoyl phosphate + H2O <=> Benzoate + Orthophosphate (R01421, EC 3.6.1.7). Catalysed by acylphosphatase: CVN68_03835.
D-Glucuronate <=> D-Fructuronate (R01482, EC 5.3.1.12). Catalysed by glucuronate isomerase: CVN68_00430, CVN68_16945.
Pyridoxine <=> Pyridoxal. Pyridoxine + NADP+ <=> Pyridoxal + NADPH + H+ (R01708, EC 1.1.1.65). Catalysed by pyridoxine 4-dehydrogenase: CVN68_06265.
Pyridoxamine <=> Pyridoxal. Pyridoxamine + H2O + Oxygen <=> Pyridoxal + Ammonia + Hydrogen peroxide (R01710, EC 1.4.3.5). Catalysed by pyridoxamine 5'-phosphate oxidase: pdxH (CVN68_12360).
Pyridoxine <=> Pyridoxal. Pyridoxine + Oxygen <=> Pyridoxal + Hydrogen peroxide (R01711, EC 1.4.3.5). Catalysed by pyridoxamine 5'-phosphate oxidase: pdxH.
L-Homoserine <=> O-Phospho-L-homoserine. ATP + L-Homoserine <=> ADP + O-Phospho-L-homoserine (R01771, EC 2.7.1.39). Catalysed by homoserine kinase type II: thrB (CVN68_09590).
O-Phospho-L-homoserine <=> L-Threonine. O-Phospho-L-homoserine + H2O <=> L-Threonine + Orthophosphate (R01466, EC 4.2.3.1). Catalysed by threonine synthase: CVN68_15995, CVN68_19880.
L-Threonine <=> Glycine. L-Threonine <=> Glycine + Acetaldehyde (R00751, EC 4.1.2.48). Catalysed by threonine aldolase: CVN68_15855, CVN68_20090.
L-Homoserine <=> L-Aspartate 4-semialdehyde. L-Homoserine + NAD+ <=> L-Aspartate 4-semialdehyde + NADH + H+ (R01773, EC 1.1.1.3). Catalysed by homoserine dehydrogenase: CVN68_12715.
L-Homoserine <=> L-Aspartate 4-semialdehyde. L-Homoserine + NADP+ <=> L-Aspartate 4-semialdehyde + NADPH + H+ (R01775, EC 1.1.1.3). Catalysed by homoserine dehydrogenase: CVN68_12715.
L-Homoserine <=> O-Succinyl-L-homoserine. Succinyl-CoA + L-Homoserine <=> CoA + O-Succinyl-L-homoserine (R01777, EC 2.3.1.46). Catalysed by homoserine O-acetyltransferase/O-succinyltransferase: CVN68_14640.
Pectin <=> Pectate. Pectin + n H2O <=> n Methanol + Pectate (R02362, EC 3.1.1.11). Catalysed by pectinesterase: CVN68_09530.
4-(4-Deoxy-alpha-D-gluc-4-enuronosyl)-D-galacturonate <=> 5-Dehydro-4-deoxy-D-glucuronate. 4-(4-Deoxy-alpha-D-gluc-4-enuronosyl)-D-galacturonate <=> 2 5-Dehydro-4-deoxy-D-glucuronate (R04382, EC 4.2.2.6). Catalysed by oligogalacturonide lyase: CVN68_10845.
L-Rhamnofuranose <=> L-Rhamnono-1,4-lactone. L-Rhamnofuranose + NAD+ <=> L-Rhamnono-1,4-lactone + NADH + H+ (R03942, EC 1.1.1.173). Catalysed by L-rhamnose 1-dehydrogenase: CVN68_10795.
L-Rhamnonate <=> 2-Dehydro-3-deoxy-L-rhamnonate. L-Rhamnonate <=> 2-Dehydro-3-deoxy-L-rhamnonate + H2O (R03774, EC 4.2.1.90). Catalysed by L-rhamnonate dehydratase: CVN68_10785.
2-Dehydro-3-deoxy-L-rhamnonate <=> 2,4-Diketo-3-deoxy-L-fuconate. 2-Dehydro-3-deoxy-L-rhamnonate + NAD+ <=> 2,4-Diketo-3-deoxy-L-fuconate + NADH + H+ (R11339, EC 1.1.1.401). Catalysed by 2-dehydro-3-deoxy-L-rhamnonate dehydrogenase (NAD+): CVN68_10775.
2,4-Diketo-3-deoxy-L-fuconate <=> (S)-Lactate. 2,4-Diketo-3-deoxy-L-fuconate + H2O <=> (S)-Lactate + Pyruvate (R10691, EC 3.7.1.26). Catalysed by 2,4-didehydro-3-deoxy-L-rhamnonate hydrolase: CVN68_10780.
D-Mannonate <=> D-Fructuronate. D-Mannonate + NAD+ <=> D-Fructuronate + NADH + H+ (R02454, EC 1.1.1.57). Catalysed by fructuronate reductase: CVN68_13410.
(4R,7R)-4-Isopropenyl-7-methyl-2-oxo-oxepanone <=> (3R)-6-Hydroxy-3-isopropenyl-heptanoate. (4R,7R)-4-Isopropenyl-7-methyl-2-oxo-oxepanone + H2O <=> (3R)-6-Hydroxy-3-isopropenyl-heptanoate (R06390, EC 3.1.1.83). Catalysed by epsilon-lactone hydrolase: CVN68_02950.
epsilon-Caprolactone <=> 6-Hydroxyhexanoic acid. epsilon-Caprolactone + H2O <=> 6-Hydroxyhexanoic acid (R03751, EC 3.1.1.17, 3.1.1.83). Catalysed by gluconolactonase: CVN68_18590; epsilon-lactone hydrolase: CVN68_02950.
N-Succinyl-LL-2,6-diaminoheptanedioate <=> LL-2,6-Diaminoheptanedioate. N-Succinyl-LL-2,6-diaminoheptanedioate + H2O <=> Succinate + LL-2,6-Diaminoheptanedioate (R02734, EC 3.5.1.18). Catalysed by succinyl-diaminopimelate desuccinylase: CVN68_00055.
LL-2,6-Diaminoheptanedioate <=> meso-2,6-Diaminoheptanedioate (R02735, EC 5.1.1.7). Catalysed by diaminopimelate epimerase: dapF (CVN68_16545).
meso-2,6-Diaminoheptanedioate <=> L-Lysine. meso-2,6-Diaminoheptanedioate <=> L-Lysine + CO2 (R00451, EC 4.1.1.20). Catalysed by diaminopimelate decarboxylase: CVN68_07385, lysA (CVN68_13895).
Vanillate <=> 5-Carboxyvanillic acid. 5-Carboxyvanillic acid <=> Vanillate + CO2 (R09278). Catalysed by 5-carboxyvanillate decarboxylase: CVN68_17175, CVN68_17470.
Vanillate <=> 3,4-Dihydroxybenzoate. Vanillate + Tetrahydrofolate <=> 3,4-Dihydroxybenzoate + 5-Methyltetrahydrofolate (R10136, EC 2.1.1.341). Catalysed by vanillate/3-O-methylgallate O-demethylase: CVN68_17190.
D-Allose 6-phosphate <=> D-Allulose 6-phosphate (R09030, EC 5.3.1.6). Catalysed by ribose 5-phosphate isomerase B: rpiB.
7-Methyl-3-oxo-6-octenoyl-CoA <=> 5-Methylhex-4-enoyl-CoA + Acetyl-CoA. 7-Methyl-3-oxo-6-octenoyl-CoA + CoA <=> 5-Methylhex-4-enoyl-CoA + Acetyl-CoA (R08091, EC 2.3.1.16). Catalysed by acetyl-CoA acyltransferase: CVN68_09470, CVN68_15285, CVN68_11210.
(2E)-5-Methylhexa-2,4-dienoyl-CoA <=> 3-Hydroxy-5-methylhex-4-enoyl-CoA. (2E)-5-Methylhexa-2,4-dienoyl-CoA + H2O <=> 3-Hydroxy-5-methylhex-4-enoyl-CoA (R08093, EC 4.2.1.17). Catalysed by enoyl-CoA hydratase: CVN68_20570.
5-Methyl-3-oxo-4-hexenoyl-CoA <=> 3-Methylcrotonyl-CoA. 5-Methyl-3-oxo-4-hexenoyl-CoA + CoA <=> 3-Methylcrotonyl-CoA + Acetyl-CoA (R08095, EC 2.3.1.16). Catalysed by acetyl-CoA acyltransferase: CVN68_09470, CVN68_15285, CVN68_11210.
O-Phospho-L-serine <=> 3-Phosphonooxypyruvate. O-Phospho-L-serine + 2-Oxoglutarate <=> 3-Phosphonooxypyruvate + L-Glutamate (R04173, EC 2.6.1.52). Catalysed by phosphoserine aminotransferase: CVN68_13395.
Protoanemonin <=> cis-Acetylacrylate. Protoanemonin + H2O <=> cis-Acetylacrylate (R05510, EC 3.1.1.45). Catalysed by carboxymethylenebutenolidase: CVN68_12300, CVN68_15025, CVN68_22380.
2-Hydroxy-2-hydropyrone-4,6-dicarboxylate <=> 2-Pyrone-4,6-dicarboxylate. 2-Hydroxy-2-hydropyrone-4,6-dicarboxylate + NAD+ <=> 2-Pyrone-4,6-dicarboxylate + NADH + H+ (R04278, EC 1.1.1.312). Catalysed by 2-hydroxy-4-carboxymuconate semialdehyde hemiacetal dehydrogenase: CVN68_17235.
2-Pyrone-4,6-dicarboxylate <=> (1E)-4-Oxobut-1-ene-1,2,4-tricarboxylate. 2-Pyrone-4,6-dicarboxylate + H2O <=> (1E)-4-Oxobut-1-ene-1,2,4-tricarboxylate (R04277, EC 3.1.1.57). Catalysed by 2-pyrone-4,6-dicarboxylate lactonase: CVN68_17275.
2-Hydroxy-2-hydropyrone-4,6-dicarboxylate <=> 2-Pyrone-4,6-dicarboxylate. 2-Hydroxy-2-hydropyrone-4,6-dicarboxylate + NADP+ <=> 2-Pyrone-4,6-dicarboxylate + NADPH + H+ (R04279, EC 1.1.1.312). Catalysed by 2-hydroxy-4-carboxymuconate semialdehyde hemiacetal dehydrogenase: CVN68_17235.
2,3,4,5-Tetrahydrodipicolinate <=> N-Succinyl-2-L-amino-6-oxoheptanedioate. Succinyl-CoA + 2,3,4,5-Tetrahydrodipicolinate + H2O <=> CoA + N-Succinyl-2-L-amino-6-oxoheptanedioate (R04365, EC 2.3.1.117). Catalysed by 2,3,4,5-tetrahydropyridine-2,6-dicarboxylate N-succinyltransferase: dapD (CVN68_19485).
N-Succinyl-LL-2,6-diaminoheptanedioate <=> N-Succinyl-2-L-amino-6-oxoheptanedioate. N-Succinyl-LL-2,6-diaminoheptanedioate + 2-Oxoglutarate <=> N-Succinyl-2-L-amino-6-oxoheptanedioate + L-Glutamate (R04475, EC 2.6.1.17). Catalysed by acetylornithine/N-succinyldiaminopimelate aminotransferase: CVN68_10275; N-succinyldiaminopimelate aminotransferase: CVN68_01550.
4-Carboxy-4-hydroxy-2-oxoadipate <=> (1E,3E)-4-Hydroxybuta-1,3-diene-1,2,4-tricarboxylate. 4-Carboxy-4-hydroxy-2-oxoadipate <=> (1E)-4-Oxobut-1-ene-1,2,4-tricarboxylate + H2O (R04478, EC 4.2.1.83). Catalysed by 4-oxalmesaconate hydratase: CVN68_17250.
(1E,3E)-4-Hydroxybuta-1,3-diene-1,2,4-tricarboxylate <=> (1E)-4-Oxobut-1-ene-1,2,4-tricarboxylate. (1E)-4-Oxobut-1-ene-1,2,4-tricarboxylate <=> (1E,3E)-4-Hydroxybuta-1,3-diene-1,2,4-tricarboxylate (R07839, EC 5.3.2.8). Catalysed by 4-oxalomesaconate tautomerase: CVN68_17270.
cis-4-Carboxymethylenebut-2-en-4-olide <=> 2-Maleylacetate. cis-4-Carboxymethylenebut-2-en-4-olide + H2O <=> 2-Maleylacetate (R03893, EC 3.1.1.45). Catalysed by carboxymethylenebutenolidase: CVN68_12300, CVN68_15025, CVN68_22380.
Chloroacetaldehyde <=> Chloroacetic acid. Chloroacetaldehyde + NAD+ + H2O <=> Chloroacetic acid + NADH + H+ (R05286, EC 1.2.1.3). Catalysed by aldehyde dehydrogenase (NAD+): CVN68_10120, CVN68_17340.
Chloroacetic acid <=> Glycolate. Chloroacetic acid + H2O <=> Glycolate + Hydrochloric acid (R05287, EC 3.8.1.2). Catalysed by 2-haloacid dehalogenase: CVN68_18790.
trans-3-Chloro-2-propene-1-ol <=> trans-3-Chloroallyl aldehyde. trans-3-Chloro-2-propene-1-ol + NAD+ <=> trans-3-Chloroallyl aldehyde + NADH + H+ (R05233, EC 1.1.1.1). Catalysed by S-(hydroxymethyl)glutathione dehydrogenase / alcohol dehydrogenase: CVN68_04160, CVN68_15655; alcohol dehydrogenase, propanol-preferring: CVN68_17660.
trans-3-Chloroallyl aldehyde <=> trans-3-Chloroacrylic acid. trans-3-Chloroallyl aldehyde + H2O <=> trans-3-Chloroacrylic acid + 2 H+ (R05237, EC 1.2.1.3). Catalysed by aldehyde dehydrogenase (NAD+): CVN68_10120, CVN68_17340.
cis-3-Chloro-2-propene-1-ol <=> cis-3-Chloroallyl aldehyde. cis-3-Chloro-2-propene-1-ol + NAD+ <=> cis-3-Chloroallyl aldehyde + NADH + H+ (R05234, EC 1.1.1.1). Catalysed by S-(hydroxymethyl)glutathione dehydrogenase / alcohol dehydrogenase: CVN68_04160, CVN68_15655; alcohol dehydrogenase, propanol-preferring: CVN68_17660.
cis-3-Chloroallyl aldehyde <=> cis-3-Chloroacrylic acid. cis-3-Chloroallyl aldehyde + H2O <=> cis-3-Chloroacrylic acid + 2 H+ (R05238, EC 1.2.1.3). Catalysed by aldehyde dehydrogenase (NAD+): CVN68_10120, CVN68_17340.
Phenylacetaldehyde <=> Phenylacetic acid. Phenylacetaldehyde + NAD+ + H2O <=> Phenylacetic acid + NADH + H+ (R02536, EC 1.2.1.39). Catalysed by phenylacetaldehyde dehydrogenase: CVN68_17410.
Benzoylacetyl-CoA <=> Benzoyl-CoA. Benzoylacetyl-CoA + CoA <=> Benzoyl-CoA + Acetyl-CoA (R05506, EC 2.3.1.16). Catalysed by acetyl-CoA acyltransferase: CVN68_09470, CVN68_15285, CVN68_11210.
Phenylpropanoate <=> cis-3-(Carboxy-ethyl)-3,5-cyclo-hexadiene-1,2-diol. Phenylpropanoate + Oxygen + NADH + H+ <=> cis-3-(Carboxy-ethyl)-3,5-cyclo-hexadiene-1,2-diol + NAD+ (R06782, EC 1.14.12.19). Catalysed by 3-phenylpropionate/trans-cinnamate dioxygenase ferredoxin reductase component: CVN68_15630.
cis-2-Chloro-4-carboxymethylenebut-2-en-1,4-olide <=> 2-Chloromaleylacetate. cis-2-Chloro-4-carboxymethylenebut-2-en-1,4-olide + H2O <=> 2-Chloromaleylacetate (R05511, EC 3.1.1.45). Catalysed by carboxymethylenebutenolidase: CVN68_12300, CVN68_15025, CVN68_22380.
trans-4-Carboxymethylenebut-2-en-4-olide <=> 2-Maleylacetate. trans-4-Carboxymethylenebut-2-en-4-olide + H2O <=> 2-Maleylacetate (R06838, EC 3.1.1.45). Catalysed by carboxymethylenebutenolidase: CVN68_12300, CVN68_15025, CVN68_22380.
D-Mannonate <=> 2-Dehydro-3-deoxy-D-gluconate. D-Mannonate <=> 2-Dehydro-3-deoxy-D-gluconate + H2O (R05606, EC 4.2.1.8). Catalysed by mannonate dehydratase: CVN68_04500.
N-Cyclohexylformamide <=> Cyclohexyl isocyanide. N-Cyclohexylformamide <=> Cyclohexyl isocyanide + H2O (R05771, EC 4.2.1.103). Catalysed by cyclohexyl-isocyanide hydratase: CVN68_13070.
(4S,7R)-4-Isopropenyl-7-methyl-2-oxo-oxepanone <=> (3S)-6-Hydroxy-3-isopropenyl-heptanoate. (4S,7R)-4-Isopropenyl-7-methyl-2-oxo-oxepanone + H2O <=> (3S)-6-Hydroxy-3-isopropenyl-heptanoate (R06392, EC 3.1.1.83). Catalysed by epsilon-lactone hydrolase: CVN68_02950.
2,5-Dichloro-carboxymethylenebut-2-en-4-olide <=> 2,5-Dichloro-4-oxohex-2-enedioate. 2,5-Dichloro-carboxymethylenebut-2-en-4-olide + H2O <=> 2,5-Dichloro-4-oxohex-2-enedioate (R06835, EC 3.1.1.45). Catalysed by carboxymethylenebutenolidase: CVN68_12300, CVN68_15025, CVN68_22380.
1-Hydroxymethylnaphthalene <=> 1-Naphthaldehyde. 1-Hydroxymethylnaphthalene + NAD+ <=> 1-Naphthaldehyde + NADH + H+ (R06917, EC 1.1.1.1). Catalysed by S-(hydroxymethyl)glutathione dehydrogenase / alcohol dehydrogenase: CVN68_04160, CVN68_15655; alcohol dehydrogenase, propanol-preferring: CVN68_17660.
(2-Naphthyl)methanol <=> 2-Naphthaldehyde. (2-Naphthyl)methanol + NAD+ <=> 2-Naphthaldehyde + NADH + H+ (R06927, EC 1.1.1.1). Catalysed by S-(hydroxymethyl)glutathione dehydrogenase / alcohol dehydrogenase: CVN68_04160, CVN68_15655; alcohol dehydrogenase, propanol-preferring: CVN68_17660.
2-Phenylacetamide <=> Phenylacetic acid. 2-Phenylacetamide + H2O <=> Phenylacetic acid + Ammonia (R02540, EC 3.5.1.4). Catalysed by amidase: CVN68_16810.
Thiobenzamide <=> Thiobenzamide S-oxide. Thiobenzamide + Oxygen + NADPH + H+ <=> Thiobenzamide S-oxide + NADP+ + H2O (R07836, EC 1.14.13.-). Catalysed by monooxygenase: CVN68_06665.
Thiobenzamide S-oxide <=> Thiobenzamide S,S-dioxide. Thiobenzamide S-oxide + NADPH + H+ + Oxygen <=> Thiobenzamide S,S-dioxide + NADP+ + H2O (R07837, EC 1.14.13.-). Catalysed by monooxygenase: CVN68_06665.
Benzamide <=> Benzoate. Benzamide + H2O <=> Benzoate + Ammonia (R05590, EC 3.5.1.4). Catalysed by amidase: CVN68_16810.
Trinitrotoluene <=> 4-Hydroxylamino-2,6-dinitrotoluene. Trinitrotoluene + 2 NADPH + 2 H+ <=> 4-Hydroxylamino-2,6-dinitrotoluene + 2 NADP+ + H2O (R08014, EC 1.-.-.-). Catalysed by N-ethylmaleimide reductase: CVN68_00950, CVN68_03250, CVN68_10530, CVN68_14695.
Trinitrotoluene <=> 4-Hydroxylamino-2,6-dinitrotoluene. Trinitrotoluene + 2 NADH + 2 H+ <=> 4-Hydroxylamino-2,6-dinitrotoluene + 2 NAD+ + H2O (R08017, EC 1.-.-.-). Catalysed by N-ethylmaleimide reductase: CVN68_00950, CVN68_03250, CVN68_10530, CVN68_14695.
Trinitrotoluene <=> 2-Hydroxylamino-4,6-dinitrotoluene. Trinitrotoluene + 2 NADH + 2 H+ <=> 2-Hydroxylamino-4,6-dinitrotoluene + 2 NAD+ + H2O (R08042, EC 1.-.-.-). Catalysed by N-ethylmaleimide reductase: CVN68_00950, CVN68_03250, CVN68_10530, CVN68_14695.
5-Fluoromuconolactone <=> 2-Maleylacetate. 5-Fluoromuconolactone + H2O <=> 2-Maleylacetate + Hydrofluoric acid (R08120, EC 3.1.1.45). Catalysed by carboxymethylenebutenolidase: CVN68_12300, CVN68_15025, CVN68_22380.
4-Fluoromuconolactone <=> 2-Maleylacetate. 4-Fluoromuconolactone + H2O <=> 2-Maleylacetate + Hydrofluoric acid (R08121, EC 3.1.1.45). Catalysed by carboxymethylenebutenolidase: CVN68_12300, CVN68_15025, CVN68_22380.
L-Fucose <=> L-Fucono-1,5-lactone. L-Fucose + NAD+ <=> L-Fucono-1,5-lactone + NADH + H+ (R08926, EC 1.1.1.122). Catalysed by D-threo-aldose 1-dehydrogenase: CVN68_01380, CVN68_16995.
L-Fucono-1,5-lactone <=> L-Fuconate. L-Fucono-1,5-lactone + H2O <=> L-Fuconate (R10689, EC 3.1.1.120). Catalysed by L-fucono-1,5-lactonase: CVN68_17000.
L-Fuconate <=> 2-Dehydro-3-deoxy-L-fuconate. L-Fuconate <=> 2-Dehydro-3-deoxy-L-fuconate + H2O (R03688, EC 4.2.1.68). Catalysed by L-fuconate dehydratase: CVN68_01370.
2-Dehydro-3-deoxy-L-fuconate <=> 2,4-Diketo-3-deoxy-L-fuconate. 2-Dehydro-3-deoxy-L-fuconate + NAD+ <=> 2,4-Diketo-3-deoxy-L-fuconate + NADH + H+ (R10690, EC 1.1.1.434). Catalysed by 2-dehydro-3-deoxy-L-fuconate 4-dehydrogenase: CVN68_01385, CVN68_12480, CVN68_16990.
2,3,5-Trichlorodienelactone <=> 2,3,5-Trichloromaleylacetate. 2,3,5-Trichlorodienelactone + H2O <=> 2,3,5-Trichloromaleylacetate (R09136, EC 3.1.1.45). Catalysed by carboxymethylenebutenolidase: CVN68_12300, CVN68_15025, CVN68_22380.
3-Chloro-2-methyldienelactone <=> 3-Chloro-2-methylmaleylacetate. 3-Chloro-2-methyldienelactone + H2O <=> 3-Chloro-2-methylmaleylacetate (R09220, EC 3.1.1.45). Catalysed by carboxymethylenebutenolidase: CVN68_12300, CVN68_15025, CVN68_22380.
2-Chloro-5-methyl-cis-dienelactone <=> 2-Chloro-5-methylmaleylacetate. 2-Chloro-5-methyl-cis-dienelactone + H2O <=> 2-Chloro-5-methylmaleylacetate (R09222, EC 3.1.1.45). Catalysed by carboxymethylenebutenolidase: CVN68_12300, CVN68_15025, CVN68_22380.
Syringic acid <=> 3-O-Methylgallate. Syringic acid + Tetrahydrofolate <=> 3-O-Methylgallate + 5-Methyltetrahydrofolate (R09270, EC 2.1.1.-). Catalysed by syringate O-demethylase: CVN68_17320.
3-O-Methylgallate <=> 2-Pyrone-4,6-dicarboxylate. 3-O-Methylgallate + Oxygen <=> 2-Pyrone-4,6-dicarboxylate + Methanol (R04280, EC 1.13.11.8). Catalysed by protocatechuate 4,5-dioxygenase, alpha chain: ligA; protocatechuate 4,5-dioxygenase, beta chain: CVN68_17240.
3-O-Methylgallate <=> Gallate. 3-O-Methylgallate + Tetrahydrofolate <=> Gallate + 5-Methyltetrahydrofolate (R09271, EC 2.1.1.341). Catalysed by vanillate/3-O-methylgallate O-demethylase: CVN68_17190.
Gallate <=> (1E)-4-Oxobut-1-ene-1,2,4-tricarboxylate. Gallate + Oxygen <=> (1E)-4-Oxobut-1-ene-1,2,4-tricarboxylate (R09565, EC 1.13.11.8). Catalysed by protocatechuate 4,5-dioxygenase, alpha chain: ligA; protocatechuate 4,5-dioxygenase, beta chain: CVN68_17240.
3-O-Methylgallate <=> 4-Carboxy-2-hydroxy-6-methoxy-6-oxohexa-2,4-dienoate. 3-O-Methylgallate + Oxygen <=> 4-Carboxy-2-hydroxy-6-methoxy-6-oxohexa-2,4-dienoate (R09272, EC 1.13.11.8). Catalysed by protocatechuate 4,5-dioxygenase, alpha chain: ligA; protocatechuate 4,5-dioxygenase, beta chain: CVN68_17240.
1D-chiro-Inositol <=> 1-Keto-D-chiro-inositol. 1D-chiro-Inositol + NAD+ <=> 1-Keto-D-chiro-inositol + NADH + H+ (R09951, EC 1.1.1.369). Catalysed by myo-inositol 2-dehydrogenase / D-chiro-inositol 1-dehydrogenase: CVN68_02815.
Methanesulfonic acid <=> Sulfite. Methanesulfonic acid + Reduced FMN + Oxygen <=> FMN + Sulfite + H2O + Formaldehyde (R10206, EC 1.14.14.34, 1.14.14.5). Catalysed by FMN reductase: CVN68_13875; alkanesulfonate monooxygenase: CVN68_05755, CVN68_05760.
L-Rhamnose <=> L-Rhamnono-1,4-lactone. L-Rhamnose + NADP+ <=> L-Rhamnono-1,4-lactone + NADPH + H+ (R10788, EC 1.1.1.377, 1.1.1.378). Catalysed by L-rhamnose 1-dehydrogenase: CVN68_10795.
L-Rhamnose <=> L-Rhamnono-1,4-lactone. L-Rhamnose + NAD+ <=> L-Rhamnono-1,4-lactone + NADH + H+ (R10995, EC 1.1.1.378). Catalysed by L-rhamnose 1-dehydrogenase: CVN68_10795.
3,24-Dioxocholest-4-en-26-oyl-CoA <=> 3-Oxochol-4-en-24-oyl-CoA. 3,24-Dioxocholest-4-en-26-oyl-CoA + CoA <=> 3-Oxochol-4-en-24-oyl-CoA + Propanoyl-CoA (R13467, EC 2.3.1.16). Catalysed by acetyl-CoA acyltransferase: CVN68_09470, CVN68_15285, CVN68_11210.
3,22-Dioxochol-4-en-24-oyl-CoA <=> 3-Oxopregnene-20-carboxyl-CoA. 3,22-Dioxochol-4-en-24-oyl-CoA + CoA <=> 3-Oxopregnene-20-carboxyl-CoA + Acetyl-CoA (R13471, EC 2.3.1.16). Catalysed by acetyl-CoA acyltransferase: CVN68_09470, CVN68_15285, CVN68_11210.
3-[(3aS,4S,5R,7aS)-5-Hydroxy-7a-methyl-1-oxooctahydro-1H-inden-4-yl]-3-oxopropanoyl-CoA <=> (3aS,4S,5R,7aS)-5-Hydroxy-7a-methyl-1-oxooctahydro-1H-indene-4-carboxyl-CoA + Acetyl-CoA. 3-[(3aS,4S,5R,7aS)-5-Hydroxy-7a-methyl-1-oxooctahydro-1H-inden-4-yl]-3-oxopropanoyl-CoA + CoA <=> (3aS,4S,5R,7aS)-5-Hydroxy-7a-methyl-1-oxooctahydro-1H-indene-4-carboxyl-CoA + Acetyl-CoA (R13479, EC 2.3.1.16). Catalysed by acetyl-CoA acyltransferase: CVN68_09470, CVN68_15285, CVN68_11210.
9-Carboxy-6-methyl-3,7-dioxononanoyl-CoA <=> 7-Carboxy-4-methyl-5-oxoheptanoyl-CoA. 9-Carboxy-6-methyl-3,7-dioxononanoyl-CoA + CoA <=> 7-Carboxy-4-methyl-5-oxoheptanoyl-CoA + Acetyl-CoA (R13483, EC 2.3.1.16). Catalysed by acetyl-CoA acyltransferase: CVN68_09470, CVN68_15285, CVN68_11210.

## Other genes on the map
CVN68_11215: carnitine dehydratase [K01796; EC 5.1.99.4]
CVN68_00400: 5-dehydro-4-deoxy-D-glucuronate isomerase [K01815; EC 5.3.1.17]
CVN68_00435: 5-dehydro-4-deoxy-D-glucuronate isomerase [K01815; EC 5.3.1.17]
CVN68_12095: ferredoxin [K04755]
CVN68_17210: p-hydroxycinnamoyl CoA hydratase/lyase [K18383; EC 4.1.2.61]

This pathway is Microbial metabolism in diverse environments - Sphingomonas psychrotolerans.
KEGG pathway sphc01120

## Modules complete in this genome
Pentose phosphate pathway, non-oxidative phase, fructose-6P => ribose-5P (M00007)
Entner-Doudoroff pathway, glucose-6P => glyceraldehyde-3P + pyruvate (M00008)
CAM (Crassulacean acid metabolism), dark (M00168)

## Related pathways
Glycolysis / Gluconeogenesis; Citrate cycle (TCA cycle); Pentose phosphate pathway; Fructose and mannose metabolism; Ascorbate and aldarate metabolism; Purine metabolism; Glycine, serine and threonine metabolism; Lysine biosynthesis; Lysine degradation; Tyrosine metabolism; Phenylalanine metabolism; Chlorocyclohexane and chlorobenzene degradation; Benzoate degradation; Fluorobenzoate degradation; Inositol phosphate metabolism; Pyruvate metabolism; Xylene degradation; Toluene degradation; Polycyclic aromatic hydrocarbon degradation; Chloroalkane and chloroalkene degradation; Naphthalene degradation; Aminobenzoate degradation; Glyoxylate and dicarboxylate metabolism; Nitrotoluene degradation; Styrene degradation; Methane metabolism; Carbon fixation by Calvin cycle; Other carbon fixation pathways; Vitamin B6 metabolism; Nicotinate and nicotinamide metabolism; Limonene degradation; Pinene, camphor and geraniol degradation; Nitrogen metabolism; Sulfur metabolism; Caprolactam degradation
